Cyanoamino acid metabolism - Xanthomonas citri subsp. citri UI6
KEGG pathway xcj00460
Organism: Xanthomonas citri subsp. citri UI6 (Prokaryotes > Bacteria > other Gammaproteobacteria > Xanthomonas)
Genes are placed on KEGG's reference pathway by orthology. The organism may not use every step.
Class: Metabolism > Metabolism of other amino acids

Reactions
L-Asparagine => L-Aspartate. L-Asparagine + H2O <=> L-Aspartate + Ammonia (R00485, EC 3.5.1.1). Catalysed by L-asparaginase: J158_01055; L-asparaginase / beta-aspartyl-peptidase: J158_00364.
3-Cyano-L-alanine => gamma-Glutamyl-beta-cyanoalanine. 3-Cyano-L-alanine + L-Glutamate <=> gamma-Glutamyl-beta-cyanoalanine + H2O (R03970, EC 2.3.2.2). Catalysed by gamma-glutamyltranspeptidase / glutathione hydrolase: J158_02688, J158_03613.
3-Aminopropiononitrile => gamma-Glutamyl-beta-aminopropiononitrile. 3-Aminopropiononitrile + L-Glutamate <=> gamma-Glutamyl-beta-aminopropiononitrile + H2O (R03971, EC 2.3.2.2). Catalysed by gamma-glutamyltranspeptidase / glutathione hydrolase: J158_02688, J158_03613.
Dhurrin => (S)-4-Hydroxymandelonitrile. Dhurrin + H2O <=> (S)-4-Hydroxymandelonitrile + beta-D-Glucose (R10035, EC 3.2.1.21). Catalysed by beta-glucosidase: J158_01591, J158_01937, J158_03241, J158_04024, J158_04367.
Glycine <=> L-Serine. 5,10-Methylenetetrahydrofolate + Glycine + H2O <=> Tetrahydrofolate + L-Serine (R00945, EC 2.1.2.1). Catalysed by glycine hydroxymethyltransferase: J158_00863.
Prunasin => Mandelonitrile. Prunasin + H2O <=> Mandelonitrile + D-Glucose (R02558, EC 3.2.1.21). Catalysed by beta-glucosidase: J158_01591, J158_01937, J158_03241, J158_04024, J158_04367.
Amygdalin => Prunasin. Prunasin + D-Glucose <=> Amygdalin + H2O (R02985, EC 3.2.1.21). Catalysed by beta-glucosidase: J158_01591, J158_01937, J158_03241, J158_04024, J158_04367.
Lotaustralin => (2R)-2-Hydroxy-2-methylbutanenitrile. Lotaustralin + H2O <=> (2R)-2-Hydroxy-2-methylbutanenitrile + beta-D-Glucose (R10039, EC 3.2.1.21). Catalysed by beta-glucosidase: J158_01591, J158_01937, J158_03241, J158_04024, J158_04367.
Linamarin => Acetone cyanohydrin. Linamarin + H2O <=> Acetone cyanohydrin + beta-D-Glucose (R10040, EC 3.2.1.21). Catalysed by beta-glucosidase: J158_01591, J158_01937, J158_03241, J158_04024, J158_04367.
